# Valine, leucine and isoleucine biosynthesis - Salinibacterium sp. UTAS2018
KEGG pathway sala00290
Organism: Salinibacterium sp. UTAS2018 (Prokaryotes > Bacteria > Actinomycetota > Salinibacterium)
Derived from the reference map by orthology, which does not show that the pathway is active here.
Only part of this genome's gene assignments is listed here.
Class: Metabolism > Amino acid metabolism

Valine/isoleucine biosynthesis, pyruvate => valine / 2-oxobutanoate => isoleucine (module M00019, complete in this genome):
1) Pyruvate => (S)-2-Acetolactate. (S)-2-Acetolactate + CO2 <=> 2 Pyruvate (R00226, EC 2.2.1.6). Catalysed by acetolactate synthase I/II/III large subunit: ESZ53_05455; acetolactate synthase I/III small subunit: ilvN (ESZ53_05450).
2) (S)-2-Acetolactate <=> 3-Hydroxy-3-methyl-2-oxobutanoic acid (R05071, EC 1.1.1.86). Catalysed by ketol-acid reductoisomerase: ilvC (ESZ53_05445).
3) 3-Hydroxy-3-methyl-2-oxobutanoic acid <=> (R)-2,3-Dihydroxy-3-methylbutanoate. (R)-2,3-Dihydroxy-3-methylbutanoate + NADP+ <=> 3-Hydroxy-3-methyl-2-oxobutanoic acid + NADPH + H+ (R04440, EC 1.1.1.86). Catalysed by ketol-acid reductoisomerase: ilvC.
  Alternative to steps 2-3: (S)-2-Acetolactate => (R)-2,3-Dihydroxy-3-methylbutanoate. (R)-2,3-Dihydroxy-3-methylbutanoate + NADP+ <=> (S)-2-Acetolactate + NADPH + H+ (R04439, EC 1.1.1.86). Catalysed by ketol-acid reductoisomerase: ilvC.
4) (R)-2,3-Dihydroxy-3-methylbutanoate => 3-Methyl-2-oxobutanoic acid. (R)-2,3-Dihydroxy-3-methylbutanoate <=> 3-Methyl-2-oxobutanoic acid + H2O (R04441, EC 4.2.1.9). Catalysed by dihydroxy-acid dehydratase: ilvD (ESZ53_05460).
5) 3-Methyl-2-oxobutanoic acid => L-Valine. L-Valine + 2-Oxoglutarate <=> 3-Methyl-2-oxobutanoic acid + L-Glutamate (R01214, EC 2.6.1.42). Catalysed by branched-chain amino acid aminotransferase: ESZ53_05390.
6) New starting compound: 2-Oxobutanoate => (S)-2-Aceto-2-hydroxybutanoate. Pyruvate + 2-Oxobutanoate <=> (S)-2-Aceto-2-hydroxybutanoate + CO2 (R08648, EC 2.2.1.6). Catalysed by acetolactate synthase I/II/III large subunit: ESZ53_05455; acetolactate synthase I/III small subunit: ilvN.
7) (S)-2-Aceto-2-hydroxybutanoate <=> (R)-3-Hydroxy-3-methyl-2-oxopentanoate (R05069, EC 1.1.1.86). Catalysed by ketol-acid reductoisomerase: ilvC.
8) (R)-3-Hydroxy-3-methyl-2-oxopentanoate <=> (R)-2,3-Dihydroxy-3-methylpentanoate. (R)-2,3-Dihydroxy-3-methylpentanoate + NADP+ <=> (R)-3-Hydroxy-3-methyl-2-oxopentanoate + NADPH + H+ (R05068, EC 1.1.1.86). Catalysed by ketol-acid reductoisomerase: ilvC.
9) (R)-2,3-Dihydroxy-3-methylpentanoate => (S)-3-Methyl-2-oxopentanoic acid. (R)-2,3-Dihydroxy-3-methylpentanoate <=> (S)-3-Methyl-2-oxopentanoic acid + H2O (R05070, EC 4.2.1.9). Catalysed by dihydroxy-acid dehydratase: ilvD.
10) (S)-3-Methyl-2-oxopentanoic acid => L-Isoleucine. L-Isoleucine + 2-Oxoglutarate <=> (S)-3-Methyl-2-oxopentanoic acid + L-Glutamate (R02199, EC 2.6.1.42). Catalysed by branched-chain amino acid aminotransferase: ESZ53_05390.

Leucine biosynthesis, 2-oxoisovalerate => 2-oxoisocaproate (module M00432, complete in this genome):
1) 3-Methyl-2-oxobutanoic acid + Acetyl-CoA => alpha-Isopropylmalate. alpha-Isopropylmalate + CoA <=> Acetyl-CoA + 3-Methyl-2-oxobutanoic acid + H2O (R01213, EC 2.3.3.13). Catalysed by 2-isopropylmalate synthase: leuA (ESZ53_03695).
2) alpha-Isopropylmalate <=> (2R,3S)-3-Isopropylmalate. alpha-Isopropylmalate <=> 2-Isopropylmaleate + H2O (R03968, EC 4.2.1.33). Catalysed by 3-isopropylmalate/(R)-2-methylmalate dehydratase large subunit: leuC (ESZ53_05140); 3-isopropylmalate/(R)-2-methylmalate dehydratase small subunit: leuD (ESZ53_05135). Then: (2R,3S)-3-Isopropylmalate <=> 2-Isopropylmaleate + H2O (R04001, EC 4.2.1.33). Catalysed by 3-isopropylmalate/(R)-2-methylmalate dehydratase large subunit: leuC; 3-isopropylmalate/(R)-2-methylmalate dehydratase small subunit: leuD.
3) (2R,3S)-3-Isopropylmalate => 4-Methyl-2-oxopentanoate. (2R,3S)-3-Isopropylmalate + NAD+ <=> (2S)-2-Isopropyl-3-oxosuccinate + NADH + H+ (R04426, EC 1.1.1.85). Catalysed by 3-isopropylmalate dehydrogenase: ESZ53_05395. Then: 4-Methyl-2-oxopentanoate + CO2 <=> (2S)-2-Isopropyl-3-oxosuccinate (R01652). Non-enzymatic.

Isoleucine biosynthesis, pyruvate => 2-oxobutanoate (module M00535, partly present):
1) Pyruvate => (R)-2-Methylmalate. Reaction R07399.
2) (R)-2-Methylmalate => 2-Methylmaleate. (R)-2-Methylmalate <=> 2-Methylmaleate + H2O (R03896, EC 4.2.1.35). Catalysed by 3-isopropylmalate/(R)-2-methylmalate dehydratase large subunit: leuC; 3-isopropylmalate/(R)-2-methylmalate dehydratase small subunit: leuD.
3) 2-Methylmaleate => D-erythro-3-Methylmalate. 2-Methylmaleate + H2O <=> D-erythro-3-Methylmalate (R03898, EC 4.2.1.35). Catalysed by 3-isopropylmalate/(R)-2-methylmalate dehydratase large subunit: leuC; 3-isopropylmalate/(R)-2-methylmalate dehydratase small subunit: leuD.
4) D-erythro-3-Methylmalate => 2-Oxobutanoate. 2-Oxobutanoate + CO2 + NADH + H+ <=> D-erythro-3-Methylmalate + NAD+ (R00994, EC 1.1.1.85). Catalysed by 3-isopropylmalate dehydrogenase: ESZ53_05395.

Further reactions:
  L-Threonine => 2-Oxobutanoate. L-Threonine <=> 2-Oxobutanoate + Ammonia (R00996, EC 4.3.1.19). Catalysed by threonine dehydratase: ESZ53_13270.
  3-Methyl-2-oxobutanoic acid => L-Valine. L-Valine + H2O + NAD+ <=> 3-Methyl-2-oxobutanoic acid + Ammonia + NADH + H+ (R01434, EC 1.4.1.9). Catalysed by leucine dehydrogenase: ESZ53_05265.
  (S)-3-Methyl-2-oxopentanoic acid => L-Isoleucine. L-Isoleucine + NAD+ + H2O <=> (S)-3-Methyl-2-oxopentanoic acid + Ammonia + NADH + H+ (R02196, EC 1.4.1.9). Catalysed by leucine dehydrogenase: ESZ53_05265.
  L-Leucine <=> 4-Methyl-2-oxopentanoate. L-Leucine + H2O + NAD+ <=> 4-Methyl-2-oxopentanoate + Ammonia + NADH + H+ (R01088, EC 1.4.1.9). Catalysed by leucine dehydrogenase: ESZ53_05265.
  L-Leucine <=> 4-Methyl-2-oxopentanoate. L-Leucine + 2-Oxoglutarate <=> 4-Methyl-2-oxopentanoate + L-Glutamate (R01090, EC 2.6.1.42). Catalysed by branched-chain amino acid aminotransferase: ESZ53_05390.

Modules complete in this genome:
  Valine/isoleucine biosynthesis, pyruvate => valine / 2-oxobutanoate => isoleucine (M00019)
  Isoleucine biosynthesis, threonine => 2-oxobutanoate => isoleucine (M00570)
  Leucine biosynthesis, 2-oxoisovalerate => 2-oxoisocaproate (M00432)
